Cardiolipin Biosynthesis CL(i-13:0/a-21:0/i-22:0/a-25:0) (SMP0056529, PW057447)

Organism: Homo sapiens
Category: Disease

Reactions and transport:
1. NADH + Dihydroxyacetone phosphate + Hydrogen Ion => NAD + Glycerol 3-phosphate; catalyst: Glycerol-3-phosphate dehydrogenase [NAD(+)], cytoplasmic (GPD1)
2. Isotridecanoyl-CoA + Glycerol 3-phosphate => Coenzyme A + LPA(i-13:0/0:0); catalyst: Glycerol-3-phosphate acyltransferase 1, mitochondrial (GPAM)
3. LPA(i-13:0/0:0) + Anteisoheneicosanoyl-CoA => Coenzyme A + PA(i-13:0/a-21:0); catalyst: 1-acyl-sn-glycerol-3-phosphate acyltransferase epsilon (AGPAT5)
4. Cytidine triphosphate + PA(i-13:0/a-21:0) => Pyrophosphate + CDP-DG(i-13:0/a-21:0); catalyst: Phosphatidate cytidylyltransferase 2 (CDS2); EC 2.7.7.41
5. CDP-DG(i-13:0/a-21:0) + Glycerol 3-phosphate => Cytidine monophosphate + PGP(i-13:0/a-21:0); catalyst: CDP-diacylglycerol--glycerol-3-phosphate 3-phosphatidyltransferase, mitochondrial (PGS1); EC 2.7.8.5
6. PGP(i-13:0/a-21:0) + Water => PG(i-13:0/a-21:0) + Phosphate; catalyst: Phosphatidylglycerophosphatase and protein-tyrosine phosphatase 1 (PTPMT1)
7. PG(i-13:0/a-21:0) + CDP-DG(i-22:0/a-25:0) => Cytidine monophosphate + CL(i-13:0/a-21:0/i-22:0/a-25:0); catalyst: Cardiolipin synthase (CRLS1)

Linked pathways:
Glycolysis via Dihydroxyacetone phosphate

Proteins:
Phosphatidate cytidylyltransferase 2 (CDS2, O95674); Cardiolipin synthase (CRLS1, Q9UJA2); CDP-diacylglycerol--glycerol-3-phosphate 3-phosphatidyltransferase, mitochondrial (PGS1, Q32NB8); Glycerol-3-phosphate acyltransferase 1, mitochondrial (GPAM, Q9HCL2); Glycerol-3-phosphate dehydrogenase [NAD(+)], cytoplasmic (GPD1, P21695); Phosphatidylglycerophosphatase and protein-tyrosine phosphatase 1 (PTPMT1, Q8WUK0); 1-acyl-sn-glycerol-3-phosphate acyltransferase epsilon (AGPAT5, Q9NUQ2)

Metabolites:
Anteisoheneicosanoyl-CoA; CDP-DG(i-13:0/a-21:0); CDP-DG(i-22:0/a-25:0); CL(i-13:0/a-21:0/i-22:0/a-25:0); Coenzyme A; Cytidine monophosphate; Cytidine triphosphate; Dihydroxyacetone phosphate; Glycerol 3-phosphate; Hydrogen Ion; Isotridecanoyl-CoA; LPA(i-13:0/0:0); NAD; NADH; PA(i-13:0/a-21:0); PG(i-13:0/a-21:0); PGP(i-13:0/a-21:0); Phosphate; Pyrophosphate; Water

Description:
Cardiolipin (CL) is an important component of the inner mitochondrial membrane where it constitutes about 20% of the total lipid composition. It is essential for the optimal function of numerous enzymes that are involved in mitochondrial energy metabolism. (Wikipedia) Cardiolipin biosynthesis occurs mainly in the mitochondria, but there also exists an alternative synthesis route for CDP-diacylglycerol that takes place in the endoplasmic reticulum. This second route may supplement this pathway. All membrane-localized enzymes are coloured dark green in the image. First, dihydroxyacetone phosphate (or glycerone phosphate) from glycolysis is used by the cytosolic enzyme glycerol-3-phosphate dehydrogenase [NAD(+)] to synthesize sn-glycerol 3-phosphate. Second, the mitochondrial outer membrane enzyme glycerol-3-phosphate acyltransferase esterifies an acyl-group to the sn-1 position of sn-glycerol 3-phosphate to form 1-acyl-sn-glycerol 3-phosphate (lysophosphatidic acid or LPA). Third, the enzyme 1-acyl-sn-glycerol-3-phosphate acyltransferase converts LPA into phosphatidic acid (PA or 1,2-diacyl-sn-glycerol 3-phosphate) by esterifying an acyl-group to the sn-2 position of the glycerol backbone. PA is then transferred to the inner mitochondrial membrane to continue cardiolipin synthesis. Fourth, magnesium-dependent phosphatidate cytidylyltransferase catalyzes the conversion of PA into CDP-diacylglycerol. Fifth, CDP-diacylglycerol--glycerol-3-phosphate 3-phosphatidyltransferase synthesizes phosphatidylglycerophosphate (PGP). Sixth, phosphatidylglycerophosphatase and protein-tyrosine phosphatase dephosphorylates PGP to form phosphatidylglycerol (PG). Last, cardiolipin synthase catalyzes the synthesis of cardiolipin by transferring a phosphatidyl group from a second CDP-diacylglycerol to PG. It requires a divalent metal cation cofactor. Newly synthesized cardiolipins undergo remodeling, a process carried out by the enzyme tafazzin. A mutated tafazzin gene disrupts this post-synthetic remodeling and causes Barth syndrome (BTHS), an X-linked human disease (PMID: 16973164). BTHS patients seem to lack acyl specificity and consequently, many potential cardiolipin species can exist (PMID: 16226238).

References:
PMID 16678169, PMID 21173190, PMID 22409430, PMID 18238778, PMID 16460752, PMID 24549054, PMID 7772607, PMID 14702039, PMID 17974005